One subsystem of Gut microbiome atlas model msp_0598, a genome-scale metabolic model of Prevotella sp. CAG:1092 (metagenomic species pangenome msp_0598): 6 reactions.
The model file names no subsystems; reactions are grouped by the subsystem or pathway that their identifiers have in BiGG, VMH, KEGG or MetaCyc, so a group may be only a fragment of its pathway.

1. Isocitrate:NADP+ oxidoreductase (decarboxylating), EC 1.1.1.42
   NADP + Isocitrate -> NADPH + CO2 + 2-Oxoglutarate  (cytosol)

2. Glutathione:hydrogen-peroxide oxidoreductase, EC 1.11.1.9
   H2O2 + 2 GSH -> 2 H2O + Oxidized glutathione  (cytosol)

3. glutathione hydralase (periplasmic), EC 2.3.2.2, 3.4.11.4
   H2O + GSH <-> L-Glutamate + Cys-Gly  (cytosol)

4. membrane alanyl aminopeptidase, EC 3.4.11.2, 3.4.11.1, 3.4.11.23, 3.4.13.3
   H2O + Cys-Gly <-> Glycine + L-Cysteine  (cytosol)

5. 2'-deoxyribonucleoside-diphosphate:tryparedoxin-disulfide, EC 1.17.4.1
   H2O + 2'-Deoxyribonucleoside diphosphate + Tryparedoxin disulfide -> 2 H+ + Ribonucleoside diphosphate + Tryparedoxin  (cytosol)

6. 2'-deoxyribonucleoside-diphosphate:trypanothione-disulfide, EC 1.17.4.1
   TSH + Ribonucleoside diphosphate -> H2O + TSST + 2'-Deoxyribonucleoside diphosphate  (cytosol)

Subsystem: Glutathione metabolism